PC9.15_draft (dr-richard-barker/Myco_tissue_RNAseq): Glycine, serine and threonine metabolism
Organism: an organism or community that the file does not name
14 reactions and 17 genes.
The model file names no subsystems; reactions are grouped by the subsystem or pathway that their identifiers have in BiGG, VMH, KEGG or MetaCyc, so a group may be only a fragment of its pathway.

reaction | equation | compartment | EC | gene rule | PMID
L-serine ammonia-lyase | L-Serine => NH3 + Pyruvate | cytosol | 4.2.1.13, 4.3.1.17, 4.3.1.19 | KAJ8694907.1 or KAJ8694908.1 or KAJ8694909.1 or KAJ8696831.1 | -
Sarcosine:oxygen oxidoreductase (demethylating) | Sarcosine + H2O + O2 => H2O2 + Glycine + Formaldehyde | cytosol | 1.5.3.1 | KAJ8695427.1 | -
glycine:oxygen oxidoreductase (deaminating) | Glycine + H2O + O2 => Glyoxalate + NH3 + H2O2 | cytosol | 1.4.3.19, 1.4.3.2, 1.4.3.3 | KAJ8695427.1 | -
Succinyl-CoA:glycine C-succinyl-transferase(decarboxylating) | Glycine + H+ + Succinyl-CoA <=> 5-Aminolevulinate + CoA + CO2 | cytosol | 2.3.1.37 | KAJ8698024.1 | -
L-Allothreonine acetaldehyde-lyase | L-Allothreonine <=> Glycine + Acetaldehyde | cytosol | 4.1.2.48, 4.1.2.49, 4.1.2.5 | KAJ8702901.1 | -
glycine:lipoylprotein oxidoreductase (decarboxylating and acceptor-aminomethylating) | Lipoylprotein + Glycine + H+ => S-Aminomethyldihydrolipoylprotein + CO2 | cytosol | 1.4.4.2 | KAJ8702254.1 | -
S-aminomethyldihydrolipoylprotein:(6S)-tetrahydrofolate aminomethyltransferase (ammonia-forming) | Tetrahydrofolate + S-Aminomethyldihydrolipoylprotein => Dihydrolipolprotein + NH3 + 5-10-Methylenetetrahydrofolate | cytosol | 2.1.2.10 | KAJ8692590.1 | -
L-threonine ammonia-lyase (2-oxobutanoate-forming) | L-Threonine => NH3 + 2-Oxobutyrate | cytosol | 4.3.1.19 | KAJ8696831.1 | -
L-cystathionine cysteine-lyase (deaminating; 2-oxobutanoate-forming) | Cystathionine + H2O => NH3 + L-Cysteine + 2-Oxobutyrate | cytosol | 4.4.1.1 | KAJ8701329.1 | -
3-Phospho-D-glycerate:NAD+ 2-oxidoreductase | 3-Phosphoglycerate + NAD <=> 3-Phosphonooxypyruvate + NADH + H+ | cytosol | 1.1.1.95 | KAJ8702480.1 or KAJ8702519.1 | -
L-serine hydro-lyase [adding 1-C-(indol-3-yl)glycerol 3-phosphate; L-tryptophan and glyceraldehyde-3-phosphate-forming] | L-Serine + Indoleglycerol phosphate <=> H2O + L-Tryptophan + Glyceraldehyde3-phosphate | cytosol | 4.2.1.20 | KAJ8700009.1 | -
CDP-diacylglycerol:L-serine 3-phosphatidyltransferase | L-Serine + CDP-diacylglycerol => ps_BS + CMP + H+ | cytosol | 2.7.8.8 | KAJ8700243.1 | -
choline dehydrogenase | NAD + Choline <=> Betaine aldehyde + NADH + H+ | cytosol | 1.1.1.1 | KAJ8693668.1 or KAJ8699141.1 or KAJ8699142.1 | -
rxn12191 | NADP + Choline <=> NADPH + H+ + Betaine aldehyde | cytosol | 1.1.1.-, 1.1.1.1 | KAJ8693668.1 or KAJ8699141.1 or KAJ8699142.1 | -